Cardiolipin Biosynthesis CL(18:0/18:1(9Z)/22:6(4Z,7Z,10Z,13Z,16Z,19Z)/18:1(9Z)) (SMP0093672, PW094693)

Organism: Rattus norvegicus
Category: Metabolite Pathway / Metabolic

Summary:
Cardiolipin (CL) is an important component of the inner mitochondrial membrane where it constitutes about 20% of the total lipid composition. It is essential for the optimal function of numerous enzymes that are involved in mitochondrial energy metabolism (Wikipedia). Cardiolipin biosynthesis occurs mainly in the mitochondria, but there also exists an alternative synthesis route for CDP-diacylglycerol that takes place in the endoplasmic reticulum. This second route may supplement this pathway. All membrane-localized enzymes are coloured dark green in the image. First, dihydroxyacetone phosphate (or glycerone phosphate) from glycolysis is used by the cytosolic enzyme glycerol-3-phosphate dehydrogenase [NAD(+)] to synthesize sn-glycerol 3-phosphate. Second, the mitochondrial outer membrane enzyme glycerol-3-phosphate acyltransferase esterifies an acyl-group to the sn-1 position of sn-glycerol 3-phosphate to form 1-acyl-sn-glycerol 3-phosphate (lysophosphatidic acid or LPA). Third, the enzyme 1-acyl-sn-glycerol-3-phosphate acyltransferase converts LPA into phosphatidic acid (PA or 1,2-diacyl-sn-glycerol 3-phosphate) by esterifying an acyl-group to the sn-2 position of the glycerol backbone. PA is then transferred to the inner mitochondrial membrane to continue cardiolipin synthesis. Fourth, magnesium-dependent phosphatidate cytidylyltransferase catalyzes the conversion of PA into CDP-diacylglycerol. Fifth, CDP-diacylglycerol--glycerol-3-phosphate 3-phosphatidyltransferase synthesizes phosphatidylglycerophosphate (PGP). Sixth, phosphatidylglycerophosphatase and protein-tyrosine phosphatase dephosphorylates PGP to form phosphatidylglycerol (PG). Last, cardiolipin synthase catalyzes the synthesis of cardiolipin by transferring a phosphatidyl group from a second CDP-diacylglycerol to PG. It requires a divalent metal cation cofactor.

Proteins:
Phosphatidate cytidylyltransferase (Cds2, G3V8W2); Phosphatidylglycerophosphatase and protein-tyrosine phosphatase 1 (Ptpmt1, G3V7B6); CDP-diacylglycerol--glycerol-3-phosphate 3-phosphatidyltransferase (Pgs1, D4A5W8); Cardiolipin synthase (CMP-forming) (Crls1, Q5U2V5); Glycerol-3-phosphate dehydrogenase [NAD(+)] (Gpd1l, D3ZAP9); Glycerol-3-phosphate acyltransferase 2, mitochondrial (Gpat2, D3ZI76); 1-acylglycerol-3-phosphate O-acyltransferase 1

Metabolites:
CDP-DG(18:0/18:1(9Z)); CDP-DG(22:6(4Z,7Z,10Z,13Z,16Z,19Z)/18:1(9Z)); CL(18:0/18:1(9Z)/22:6(4Z,7Z,10Z,13Z,16Z,19Z)/18:1(9Z)); Coenzyme A; Cytidine monophosphate; Cytidine triphosphate; Dihydroxyacetone phosphate; Glycerol 3-phosphate; Hydrogen Ion; LPA(18:0/0:0); NAD; NADH; Oleoyl-CoA; PA(18:0/18:1(9Z)); PG(18:0/18:1(9Z)); PGP(18:0/18:1(9Z)); Phosphate; Pyrophosphate; Stearoyl-CoA; Water

Steps:
1. NADH + Dihydroxyacetone phosphate + Hydrogen Ion => NAD + Glycerol 3-phosphate; catalysed by Glycerol-3-phosphate dehydrogenase [NAD(+)], cytoplasmic (Gpd1l)
2. Stearoyl-CoA + Glycerol 3-phosphate => Coenzyme A + LPA(18:0/0:0); catalysed by Glycerol-3-phosphate acyltransferase 2, mitochondrial (Gpat2)
3. LPA(18:0/0:0) + Oleoyl-CoA => Coenzyme A + PA(18:0/18:1(9Z)); catalysed by 1-acylglycerol-3-phosphate O-acyltransferase 1
4. Transport: PA(18:0/18:1(9Z)) [Mitochondrial Outer Membrane] => PA(18:0/18:1(9Z)) [Mitochondrial Inner Membrane]
5. Cytidine triphosphate + PA(18:0/18:1(9Z)) => CDP-DG(18:0/18:1(9Z)) + Pyrophosphate; catalysed by Phosphatidate cytidylyltransferase (Cds2); EC 2.7.7.41
6. CDP-DG(18:0/18:1(9Z)) + Glycerol 3-phosphate => Cytidine monophosphate + PGP(18:0/18:1(9Z)); catalysed by CDP-diacylglycerol--glycerol-3-phosphate 3-phosphatidyltransferase (Pgs1); EC 2.7.8.5
7. Water + PGP(18:0/18:1(9Z)) => PG(18:0/18:1(9Z)) + Phosphate; catalysed by Phosphatidylglycerophosphatase and protein-tyrosine phosphatase 1 (Ptpmt1)
8. PG(18:0/18:1(9Z)) + CDP-DG(22:6(4Z,7Z,10Z,13Z,16Z,19Z)/18:1(9Z)) => Cytidine monophosphate + CL(18:0/18:1(9Z)/22:6(4Z,7Z,10Z,13Z,16Z,19Z)/18:1(9Z)); catalysed by Cardiolipin synthase (CMP-forming) (Crls1)

Linked pathways:
Glycolysis via Dihydroxyacetone phosphate

References:
PMID 15057822, PMID 22673903, PMID 15489334, PMID 15632090